Path2Models BMID000000140303: Fructose and mannose metabolism
Organism: Coxiella burnetii (strain RSA 493 / Nine Mile phase I)
14 reactions and 19 genes.
The model assigns no subsystems; reactions are grouped by the KEGG pathway of their KEGG reaction, so a group may be only a fragment of its pathway. Arrows are two-way because the pipeline did not curate directions.

1. D-fructose-1,6-bisphosphate D-glyceraldehyde-3-phosphate-lyase (glycerone-phosphate-forming), EC 4.1.2.13
   D-fructofuranose 1,6-bisphosphate(4-) ⇌ D-glyceraldehyde 3-phosphate + glycerone phosphate  (intracellular)
   Genes: CBU_0513 or fbaA [CBU_1778] or MetaCyc_GJ7S_1751_MONOMER
   KEGG R01068, R01070

2. D-glyceraldehyde-3-phosphate aldose-ketose-isomerase, EC 5.3.1.1
   glycerone phosphate ⇌ D-glyceraldehyde 3-phosphate  (intracellular)
   Genes: tpiA [CBU_1450] or MetaCyc_GJ7S_1439_MONOMER
   KEGG R01015

3. D-Fructose 1-phosphate D-glyceraldehyde-3-phosphate-lyase, EC 4.1.2.13
   D-glyceraldehyde + glycerone phosphate ⇌ D-fructofuranose 1-phosphate(2-)  (intracellular)
   Genes: CBU_0513 or fbaA [CBU_1778] or MetaCyc_GJ7S_1751_MONOMER
   KEGG R02568

4. ATP:D-fructose-6-phosphate 1-phosphotransferase, EC 2.7.1.11
   H(+) + D-fructofuranose 1,6-bisphosphate(4-) + ADP ⇌ ATP + beta-D-fructofuranose 6-phosphate(2-)  (intracellular)
   Genes: pfkA [CBU_0341] or CBU_1273 or CBU_0513 or MetaCyc_GJ7S_346_MONOMER or MetaCyc_GJ7S_1260_MONOMER
   KEGG R00756, R04779

5. D-Fructose-1,6-bisphosphate 1-phosphohydrolase, EC 3.1.3.11
   H2O + D-fructofuranose 1,6-bisphosphate(4-) ⇌ beta-D-fructofuranose 6-phosphate(2-) + phosphate  (intracellular)
   Genes: CBU_0513 or pfkA [CBU_0341] or CBU_1273 or MetaCyc_GJ7S_512_MONOMER
   KEGG R00762, R04780

6. D-mannose-6-phosphate aldose-ketose-isomerase, EC 5.3.1.8
   beta-D-fructofuranose 6-phosphate(2-) ⇌ D-mannopyranose 6-phosphate(2-)  (intracellular)
   Genes: rfbA [CBU_0671]
   KEGG R00772, R01819

7. D-mannose 6-phosphate 1,6-phosphomutase, EC 5.4.2.8
   alpha-D-mannose 1-phosphate(2-) ⇌ D-mannopyranose 6-phosphate(2-)  (intracellular)
   Genes: CBU_0294
   KEGG R01818

8. diphosphate:D-fructose-6-phosphate 1-phosphotransferase, EC 2.7.1.90
   H(+) + D-fructofuranose 1,6-bisphosphate(4-) + phosphate ⇌ diphosphate(3-) + beta-D-fructofuranose 6-phosphate(2-)  (intracellular)
   Genes: pfkA [CBU_0341] or CBU_0513 or CBU_1273
   KEGG R00764, R02073

9. GTP:alpha-D-mannose-1-phosphate guanylyltransferase, EC 2.7.7.13
   H(+) + GTP + alpha-D-mannose 1-phosphate(2-) ⇌ diphosphate(3-) + GDP-alpha-D-mannose  (intracellular)
   Genes: rfbA [CBU_0671] or MetaCyc_GJ7S_1950_MONOMER
   KEGG R00885

10. GDP-mannose 4,6-hydro-lyase (GDP-4-dehydro-6-deoxy-D-mannose-forming), EC 4.2.1.47
   H2O + GDP-4-dehydro-6-deoxy-alpha-D-mannose(2-) ⇌ GDP-alpha-D-mannose  (intracellular)
   Genes: gmd [CBU_0689] or MetaCyc_GJ7S_687_MONOMER
   KEGG R00888

11. GDP:D-mannose-1-phosphate guanylyltransferase, EC 2.7.7.22
   H(+) + GDP-alpha-D-mannose + phosphate ⇌ H(+) + GDP(2-) + alpha-D-mannose 1-phosphate(2-)  (intracellular)
   Genes: rfbA [CBU_0671] or MetaCyc_GJ7S_669_MONOMER
   KEGG R00883

12. GDP-D-mannose:NAD+ 6-oxidoreductase, EC 1.1.1.132
   H2O + 2 NAD(+) + GDP-alpha-D-mannose ⇌ 3 H(+) + 2 NADH(2-) + GDP-D-mannuronate  (intracellular)
   Genes: MetaCyc_GJ7S_840_MONOMER
   KEGG R00880

13. GDP-L-fucose:NADP+ 4-oxidoreductase (3,5-epimerizing), EC 1.1.1.271
   H(+) + GDP-4-dehydro-6-deoxy-alpha-D-mannose(2-) + NADPH ⇌ GDP-beta-L-fucose(2-) + NADP(+)  (intracellular)
   Genes: wcaG [CBU_0688] or MetaCyc_GJ7S_686_MONOMER
   KEGG R05692

14. R02438
   L-rhamnofuranose ⇌ L-rhamnopyranose  (intracellular)
   KEGG R02438

Genes: CBU_0513, fbaA, MetaCyc_GJ7S_1751_MONOMER, tpiA, MetaCyc_GJ7S_1439_MONOMER, pfkA, CBU_1273, MetaCyc_GJ7S_346_MONOMER, MetaCyc_GJ7S_1260_MONOMER, MetaCyc_GJ7S_512_MONOMER, rfbA, CBU_0294, wcaG, MetaCyc_GJ7S_686_MONOMER, gmd, MetaCyc_GJ7S_687_MONOMER, MetaCyc_GJ7S_1950_MONOMER, MetaCyc_GJ7S_669_MONOMER, MetaCyc_GJ7S_840_MONOMER